One carbon pool by folate in Coprobacter secundus subsp. similis
Subsystem of 2751153.3 (emmamglass/ProbioticsAndWomensHealth), a genome-scale metabolic model of Coprobacter secundus subsp. similis. It holds 14 reactions and 11 genes.
The model file names no subsystems; reactions are grouped by the subsystem or pathway that their identifiers have in BiGG, VMH, KEGG or MetaCyc, so a group may be only a fragment of its pathway.
Identifiers like pary:A4V02_00880 are KEGG genes, often of other species, which seem to stand in for this genome's matching genes.

1. 5-Formyltetrahydrofolate Cyclo-Ligase (rxn32228_c), EC 6.3.3.2
   5-Formyltetrahydrofolate + ATP → ADP + Phosphate + 5-10-Methenyltetrahydrofolate  (cytosol)
   Genes: pary:A4V02_00880

2. Methenyltetrahydrofolate Cyclohydrolase (rxn35246_c), EC 3.5.4.9
   H+ + 10-Formyltetrahydrofolate ⇌ 5-10-Methenyltetrahydrofolate + H2O  (cytosol)
   Genes: pbk:Back11_04660 or bvs:BARVI_12655

3. Methylenetetrahydrofolate Dehydrogenase (Nadp+) (rxn32777_c), EC 1.5.1.5
   NADPH + 5-10-Methenyltetrahydrofolate ⇌ NADP + 5-10-Methylenetetrahydrofolate  (cytosol)
   Genes: pbk:Back11_04660 or bvs:BARVI_12655

4. 5-Methyltetrahydrofolate:Nad+ Oxidoreductase (rxn35346_c), EC 1.5.1.20
   NADH + H+ + 5-10-Methylenetetrahydrofolate ⇌ NAD + 5-Methyltetrahydrofolate  (cytosol)
   Genes: bvs:BARVI_02745

5. 5,10-methylenetetrahydrofolate reductase (FADH)-(NADP) (rxn31870_c), EC 1.5.1.20
   NADPH + H+ + 5-10-Methylenetetrahydrofolate ⇌ NADP + 5-Methyltetrahydrofolate  (cytosol)
   Genes: bvs:BARVI_02745

6. N2-Formyl-N1-(5-phospho-D-ribosyl)glycinamide formyltransferase (rxn35343_c), EC 2.1.2.2
   2 H+ + Tetrahydrofolate + N-Formyl-GAR ⇌ H2O + 5-10-Methenyltetrahydrofolate + GAR  (cytosol)
   Genes: bvs:BARVI_09495 or bth:BT_3360

7. 5,6,7,8-Tetrahydrofolate:Nadp+ Oxidoreductase (rxn12649_c), EC 1.5.1.3
   Folate + 2 NADPH + 2 H+ ⇌ 2 NADP + Tetrahydrofolate  (cytosol)
   Genes: pdi:BDI_3748

8. 5,6,7,8-tetrahydrofolate:NADP+ oxidoreductase (rxn30104_c), EC 1.5.1.3
   NADP + Tetrahydrofolate ⇌ NADPH + H+ + Dihydrofolate  (cytosol)
   Genes: pdi:BDI_3748

9. Dihydrofolate:NAD+ oxidoreductase (rxn01601_c), EC 1.5.1.3
   NAD + Dihydrofolate ⇌ NADH + H+ + Folate  (cytosol)
   Genes: pdi:BDI_3748

10. 5,6,7,8-Tetrahydrofolate:NAD+ oxidoreductase (rxn14120_c), EC 1.5.1.3
   2 NAD + Tetrahydrofolate ⇌ 2 NADH + 2 H+ + Folate  (cytosol)
   Genes: pdi:BDI_3748

11. Dihydrofolate:NADP+ oxidoreductase (rxn01602_c), EC 1.5.1.3
   NADP + Dihydrofolate ⇌ NADPH + H+ + Folate  (cytosol)
   Genes: pdi:BDI_3748

12. 5,6,7,8-Tetrahydrofolate:NAD+ oxidoreductase (rxn32434_c), EC 1.5.1.3
   NADH + H+ + Dihydrofolate ⇌ NAD + Tetrahydrofolate  (cytosol)
   Genes: pdi:BDI_3748

13. 10-Formyltetrahydrofolate:L-methionyl-tRNA N-formyltransferase (rxn30128_c), EC 2.1.2.9
   L-Methionyl-tRNA + 10-Formyltetrahydrofolate ⇌ N-Formylmethionyl-tRNA + H+ + Tetrahydrofolate  (cytosol)
   Genes: eat:EAT1b_2867 or bth:BT_3945 or srb:P148_SR1C001G0826

14. Formate--Tetrahydrofolate Ligase (rxn31923_c), EC 6.3.4.3
   ATP + Formate + Tetrahydrofolate ⇌ ADP + Phosphate + 10-Formyltetrahydrofolate  (cytosol)
   Genes: pdi:BDI_1014

Genes: pbk:Back11_04660, bvs:BARVI_12655, bvs:BARVI_02745, pdi:BDI_3748, eat:EAT1b_2867, bth:BT_3945, srb:P148_SR1C001G0826, pdi:BDI_1014, bvs:BARVI_09495, bth:BT_3360, pary:A4V02_00880